One subsystem of Phenylobacterium-zucineum (paromita98/RECONSTRUCTION-OF-GENOME-SCALE-METABOLIC-MODEL), a genome-scale metabolic model of Phenylobacterium zucineum: 3 reactions and 6 genes.

reaction | equation | compartment | EC | gene rule | PMID
3-oxoadipate:NAD+ oxidoreductase | H+ + NADH + Maleylacetate → NAD + 3-Oxoadipate | cytosol | 1.3.1.32 | NC_011144_1_1842052_1843425 or NC_011144_1_202671_204122 or NC_011144_1_2230139_2228661 or NC_011144_1_2233735_2232314 or NC_011144_1_2827533_2826115 or NC_011144_1_3263137_3261725 | -
3-oxoadipate:NADP+ oxidoreductase | H+ + NADPH + Maleylacetate → NADP + 3-Oxoadipate | cytosol | 1.3.1.32 | NC_011144_1_1842052_1843425 or NC_011144_1_202671_204122 or NC_011144_1_2230139_2228661 or NC_011144_1_2233735_2232314 or NC_011144_1_2827533_2826115 or NC_011144_1_3263137_3261725 | -
maleylacetate reductase | H+ + NADH + 5-Methylmaleylacetate → NAD + 2-Methyl-3-oxoadipate | cytosol | 1.3.1.32 | NC_011144_1_1842052_1843425 or NC_011144_1_202671_204122 or NC_011144_1_2230139_2228661 or NC_011144_1_2233735_2232314 or NC_011144_1_2827533_2826115 or NC_011144_1_3263137_3261725 | -

Genes: NC_011144_1_1842052_1843425, NC_011144_1_202671_204122, NC_011144_1_2230139_2228661, NC_011144_1_2233735_2232314, NC_011144_1_2827533_2826115, NC_011144_1_3263137_3261725

Subsystem: 4-chlorocatechol degradation